Lactobacillus sp. HMSC17G08 (Tjmoutinho/Lactobacillus): Phenylalanine, tyrosine and tryptophan biosynthesis
Organism: Lactobacillus sp. HMSC17G08
6 reactions and 7 genes.
The model file names no subsystems; reactions are grouped by the subsystem or pathway that their identifiers have in BiGG, VMH, KEGG or MetaCyc, so a group may be only a fragment of its pathway.

reaction | equation | compartment | EC | gene rule | PMID
rxn01270_c: L-arogenate:2-oxoglutarate aminotransferase | Oxaloacetate + Pretyrosine <=> L-Aspartate + Prephenate | cytosol | 2.6.1.57, 2.6.1.78 | 1581051_._3_._peg_._2725 or 1581051_._3_._peg_._2804 | -
rxn00791_c: N-(5-Phospho-D-ribosyl)anthranilate:pyrophosphate phosphoribosyl-transferase | Anthranilate + PRPP => PPi + H+ + N-5-phosphoribosyl-anthranilate | cytosol | 2.4.2.18 | 1581051_._3_._peg_._1212 | -
rxn02508_c: N-(5-Phospho-beta-D-ribosyl)anthranilate ketol-isomerase | N-5-phosphoribosyl-anthranilate <=> 1-(2-carboxyphenylamino)-1-deoxyribulose 5-phosphate | cytosol | 5.3.1.24 | 1581051_._3_._peg_._1210 | -
rxn02507_c: 1-(2-Carboxyphenylamino)-1-deoxy-D-ribulose-5-phosphate carboxy-lyase(cyclizing) | H+ + 1-(2-carboxyphenylamino)-1-deoxyribulose 5-phosphate => H2O + CO2 + Indoleglycerol phosphate | cytosol | 4.1.1.48 | 1581051_._3_._peg_._1211 | -
rxn01682_c: (1S,2R)-1-C-(indol-3-yl)glycerol 3-phosphate D-glyceraldehyde-3-phosphate-lyase | Indoleglycerol phosphate <=> Glyceraldehyde3-phosphate + indol | cytosol | 4.1.2.8, 4.2.1.20 | 1581051_._3_._peg_._1208 and 1581051_._3_._peg_._1209 | -
rxn00474_c: L-serine hydro-lyase (adding indole; L-tryptophan-forming) | L-Serine + indol => H2O + L-Tryptophan | cytosol | 4.2.1.122, 4.2.1.20 | 1581051_._3_._peg_._1208 and 1581051_._3_._peg_._1209 | -